Listeria_monocytogenes_J0161_FSL_R2_499 (opencobra/cobratoolbox): Vitamin B12 metabolism
Organism: Listeria monocytogenes J0161
35 reactions and 22 genes.

reaction | equation | compartment | EC | gene rule | PMID
CBIAT: Cobinamide adenyltransferase | ATP + Cobinamide + proton <=> Adenosyl cobinamide + triphosphate(5-) | cytosol | 2.5.1.17 | 393130.11.peg.1251 or 393130.11.peg.1205 | -
ADOCBIK: Adenosyl cobinamide kinase | Adenosyl cobinamide + ATP => Adenosyl cobinamide phosphate + ADP + proton | cytosol | 2.7.1.156 | 393130.11.peg.1188 | -
ACBIPGT: Adenosyl cobinamide phosphate guanyltransferase | Adenosyl cobinamide phosphate + GTP + proton => Adenosine-GDP-cobinamide + Diphosphate | cytosol | 2.7.7.62 | 393130.11.peg.1188 | -
ADOCBLS: Adenosylcobalamin 5-phosphate synthase | Adenosine-GDP-cobinamide + N1-(alpha-D-ribosyl)-5,6-dimethylbenzimidazole => Adenosylcobalamin + GMP + proton | cytosol | 2.7.8.26 | 393130.11.peg.1189 | -
CBLAT: cob(I)alamin adenosyltransferase | ATP + Cob(I)alamin + proton <=> Adenosylcobalamin + triphosphate(5-) | cytosol | 2.5.1.17 | 393130.11.peg.1251 or 393130.11.peg.1205 | -
ADOCBIK2: Adenosyl cobinamide kinase (GTP) | Adenosyl cobinamide + GTP => Adenosyl cobinamide phosphate + GDP + proton | cytosol | - | 393130.11.peg.1188 | -
CBL2D: NADH cobIIalamin oxidoreductase | 2 Cob(I)alamin + proton + Nicotinamide adenine dinucleotide <=> 2 Cob(II)alamin + Nicotinamide adenine dinucleotide - reduced | cytosol | - | 393130.11.peg.1183 | -
CPPPGO2: Oxygen Independent coproporphyrinogen-III oxidase | 2 S-Adenosyl-L-methionine + Coproporphyrinogen III => 2 carbon dioxide + 2 5-Deoxyadenosine + 2 L-methionine + Protoporphyrinogen IX | cytosol | 1.3.98.3, 1.3.99.22 | - | -
PPPGO3: protoporphyrinogen oxidase (anaerobic) | 3 Fumarate + Protoporphyrinogen IX => Protoporphyrin + 3 Succinate | cytosol | 1.3.3.4 | - | -
CYRDAAT: cob(I)yrinic acid a,c-diamide adenosyltransferase | ATP + Cob(I)yrinate a,c diamide + proton => Adenosyl cobyrinate diamide + triphosphate(5-) | cytosol | 2.5.1.17 | 393130.11.peg.1251 or 393130.11.peg.1205 | -
ADCYRS: adenosylcobyric acid synthase (glutamine-hydrolysing) | Adenosyl cobyrinate diamide + 4 ATP + 4 L-glutamine + 4 Water => adenosyl-cobyric acid + 4 ADP + 4 L-glutamate(1-) + 4 proton + 4 hydrogenphosphate | cytosol | 6.3.5.10 | 393130.11.peg.1250 | -
ADCPS1: adenosylcobinamide-phosphate synthase | adenosyl-cobyric acid + 1-Aminopropan-2-ol + ATP => Adenosyl cobinamide + ADP + proton + hydrogenphosphate | cytosol | 6.3.1.10 | 393130.11.peg.1234 | -
ADCPS2: adenosylcobinamide-phosphate synthase | adenosyl-cobyric acid + D-1-Aminopropan-2-ol O-phosphate + ATP => Adenosyl cobinamide phosphate + ADP + proton + hydrogenphosphate | cytosol | 6.3.1.10 | 393130.11.peg.1234 | -
LTHRK: L threonine kinase | ATP + L-threonine => ADP + proton + L-Threonine O-3-phosphate | cytosol | 2.7.1.177 | 393130.11.peg.1211 | -
THRPD: threonine-phosphate decarboxylase | proton + L-Threonine O-3-phosphate => D-1-Aminopropan-2-ol O-phosphate + carbon dioxide | cytosol | - | 393130.11.peg.1210 | -
PC17M: precorrin-3B C17-methyltransferase | S-Adenosyl-L-methionine + Precorrin 3B => S-Adenosyl-L-homocysteine + 3 proton + Precorrin 4 | cytosol | 2.1.1.131 | 393130.11.peg.1241 | -
PC11M: precorrin-4 C11-methyltransferase | S-Adenosyl-L-methionine + Precorrin 4 => S-Adenosyl-L-homocysteine + proton + Precorrin 5 | cytosol | 2.1.1.133 | 393130.11.peg.1239 | -
PC6AR: precorrin-6A reductase | proton + Nicotinamide adenine dinucleotide phosphate - reduced + Precorrin 6A => Nicotinamide adenine dinucleotide phosphate + Precorrin 6B | cytosol | 1.3.1.54 | 393130.11.peg.1242 | -
PC6YM: precorrin-6Y C5,15-methyltransferase (decarboxylating) | 2 S-Adenosyl-L-methionine + Precorrin 6B => 2 S-Adenosyl-L-homocysteine + carbon dioxide + 2 proton + Precorrin 8 | cytosol | 2.1.1.132 | 393130.11.peg.1237 or 393130.11.peg.1238 | -
PC8XM: precorrin-8X methylmutase | proton + Precorrin 8 => Hydrogenobyrinate | cytosol | 5.4.99.61 | 393130.11.peg.1235 | -
R05224: Hydrogenobyrinate  <=> Hydrogenobyrinate a,c diamide | 2 ATP + 2 L-glutamine + Water + Hydrogenobyrinate => 2 ADP + 2 L-glutamate(1-) + proton + Hydrogenobyrinate a,c diamide + Diphosphate | cytosol | - | 393130.11.peg.1233 | -
RZ5PP: alpha-ribazole 5-phosphate phosphatase | N1-(5-Phospho-alpha-D-ribosyl)-5,6-dimethylbenzimidazole + Water => hydrogenphosphate + N1-(alpha-D-ribosyl)-5,6-dimethylbenzimidazole | cytosol | 3.1.3.73 | 393130.11.peg.1190 | -
UPP3MT: uroporphyrinogen methyltransferase | 2 S-Adenosyl-L-methionine + Uroporphyrinogen III => 2 S-Adenosyl-L-homocysteine + dihydrosirohydrochlorin + proton | cytosol | 2.1.1.107 | 393130.11.peg.1243 | -
PC20M: precorrin-2 C20-methyltransferase | S-Adenosyl-L-methionine + dihydrosirohydrochlorin => S-Adenosyl-L-homocysteine + proton + Precorrin 3 A | cytosol | 2.1.1.130 | 393130.11.peg.1245 | -
SHCHD2: sirohydrochlorin dehydrogenase (NAD) | dihydrosirohydrochlorin + Nicotinamide adenine dinucleotide => proton + Nicotinamide adenine dinucleotide - reduced + sirohydrochlorin | cytosol | 1.3.1.76 | 393130.11.peg.1243 or 393130.11.peg.1182 | -
SHCHCC2: sirohydrochlorin cobaltochelatase, irreversible | Co2+ + sirohydrochlorin => cobalt-precorrin 2 + proton | cytosol | - | 393130.11.peg.1244 | -
CPC2MT: precorrin-2 C20-methyltransferase | S-Adenosyl-L-methionine + cobalt-precorrin 2 => S-Adenosyl-L-homocysteine + cobalt-precorrin 3 + proton | cytosol | 2.1.1.151 | 393130.11.peg.1245 | -
CPC3MT: precorrin-3B C17-methyltransferase | S-Adenosyl-L-methionine + cobalt-precorrin 3 => S-Adenosyl-L-homocysteine + cobalt-precorrin 4 | cytosol | 2.1.1.131 | 393130.11.peg.1241 | -
CPC4MT: precorrin-4 C11-methyltransferase | S-Adenosyl-L-methionine + cobalt-precorrin 4 => S-Adenosyl-L-homocysteine + cobalt-precorrin 5 + proton | cytosol | 2.1.1.133 | 393130.11.peg.1239 | -
CPC5MT: precorrin-5 C1-methyltransferase | S-Adenosyl-L-methionine + cobalt-precorrin 5 + Water => acetaldehyde + S-Adenosyl-L-homocysteine + cobalt-precorrin 6 + proton | cytosol | 2.1.1.- | 393130.11.peg.1240 | -
CPC6R: precorrin-6A reductase | cobalt-precorrin 6 + proton + Nicotinamide adenine dinucleotide phosphate - reduced => cobalt-dihydro-precorrin 6 + Nicotinamide adenine dinucleotide phosphate | cytosol | 1.3.1.54 | 393130.11.peg.1242 | -
CPC6MT: precorrin-6Y C5,15-methyltransferase (decarboxylating) | 2 S-Adenosyl-L-methionine + cobalt-dihydro-precorrin 6 => 2 S-Adenosyl-L-homocysteine + carbon dioxide + cobalt-precorrin 8 + proton | cytosol | 2.1.1.132 | 393130.11.peg.1238 | -
CPC8MM: precorrin-8X methylmutase | cobalt-precorrin 8 <=> Cobyrinate | cytosol | 5.4.99.60 | 393130.11.peg.1235 | -
CYRDAS: Cob(II)yrinate a,c-diamide synthase (glutamine-hydrolysing) | 2 ATP + Cobyrinate + 2 L-glutamine + Water => 2 ADP + Cob(II)yrinate a,c diamide + 2 L-glutamate(1-) + proton + Diphosphate | cytosol | - | 393130.11.peg.1233 | -
SHCHF: sirohydrochlorin ferrochelatase | Fe2+ + sirohydrochlorin => 3 proton + Siroheme | cytosol | 4.99.1.4 | - | -

Genes: 393130.11.peg.1188, 393130.11.peg.1234, 393130.11.peg.1250, 393130.11.peg.1189, 393130.11.peg.1251, 393130.11.peg.1205, 393130.11.peg.1183, 393130.11.peg.1245, 393130.11.peg.1241, 393130.11.peg.1239, 393130.11.peg.1240, 393130.11.peg.1238, 393130.11.peg.1242, 393130.11.peg.1235, 393130.11.peg.1233, 393130.11.peg.1211, 393130.11.peg.1237, 393130.11.peg.1190, 393130.11.peg.1244, 393130.11.peg.1243, 393130.11.peg.1182, 393130.11.peg.1210